Path2Models BMID000000141497: Fructose and mannose metabolism
Organism: Acidithiobacillus ferrooxidans (strain ATCC 23270 / DSM 14882 / NCIB 8455)
16 reactions and 27 genes.
The model assigns no subsystems; reactions are grouped by the KEGG pathway of their KEGG reaction, so a group may be only a fragment of its pathway. Arrows are two-way because the pipeline did not curate directions.

- D-fructofuranose 1,6-bisphosphate(4-) <-> D-glyceraldehyde 3-phosphate + glycerone phosphate in the intracellular. D-fructose-1,6-bisphosphate D-glyceraldehyde-3-phosphate-lyase (glycerone-phosphate-forming) (EC 4.1.2.13), encoded by AFE_RS07785 [AFE_1676] or AFE_RS08365 [AFE_1802] or fba [AFE_3248] or MetaCyc_GH3S_1672_MONOMER or MetaCyc_GH3S_1798_MONOMER or MetaCyc_GH3S_3243_MONOMER.
- glycerone phosphate <-> D-glyceraldehyde 3-phosphate in the intracellular. D-glyceraldehyde-3-phosphate aldose-ketose-isomerase (EC 5.3.1.1), encoded by tpiA [AFE_2633] or MetaCyc_GH3S_2628_MONOMER.
- D-glyceraldehyde + glycerone phosphate <-> D-fructofuranose 1-phosphate(2-) in the intracellular. D-Fructose 1-phosphate D-glyceraldehyde-3-phosphate-lyase (EC 4.1.2.13), encoded by AFE_RS07785 [AFE_1676] or AFE_RS08365 [AFE_1802] or fba [AFE_3248] or MetaCyc_GH3S_1798_MONOMER or MetaCyc_GH3S_3243_MONOMER.
- H(+) + D-fructofuranose 1,6-bisphosphate(4-) + ADP <-> ATP + beta-D-fructofuranose 6-phosphate(2-) in the intracellular. ATP:D-fructose-6-phosphate 1-phosphotransferase (EC 2.7.1.11), encoded by AFE_RS08380 [AFE_1807] or AFE_RS00885 [AFE_0189] or glpX [AFE_3253].
- H2O + D-fructofuranose 1,6-bisphosphate(4-) <-> beta-D-fructofuranose 6-phosphate(2-) + phosphate in the intracellular. D-Fructose-1,6-bisphosphate 1-phosphohydrolase (EC 3.1.3.11), encoded by AFE_RS00885 [AFE_0189] or glpX [AFE_3253] or AFE_RS08380 [AFE_1807] or MetaCyc_GH3S_189_MONOMER or MetaCyc_GH3S_3248_MONOMER.
- H(+) + ADP + beta-D-fructofuranose 6-phosphate(2-) <-> beta-D-fructofuranose + ATP in the intracellular. ATP:D-fructose 6-phosphotransferase (EC 2.7.1.1, 2.7.1.4), encoded by AFE_RS07250 [AFE_1550].
- beta-D-fructofuranose 6-phosphate(2-) <-> D-mannopyranose 6-phosphate(2-) in the intracellular. D-mannose-6-phosphate aldose-ketose-isomerase (EC 5.3.1.8), encoded by AFE_RS06410 [AFE_1366] or AFE_RS13585 [AFE_2960] or AFE_RS15095 [AFE_3293] or MetaCyc_GH3S_1364_MONOMER or MetaCyc_GH3S_2955_MONOMER or MetaCyc_GH3S_3288_MONOMER.
- alpha-D-mannose 1-phosphate(2-) <-> D-mannopyranose 6-phosphate(2-) in the intracellular. D-mannose 6-phosphate 1,6-phosphomutase (EC 5.4.2.8), encoded by AFE_RS04425 [AFE_0943] or MetaCyc_GH3S_943_MONOMER.
- H(+) + D-fructofuranose 1,6-bisphosphate(4-) + phosphate <-> diphosphate(3-) + beta-D-fructofuranose 6-phosphate(2-) in the intracellular. diphosphate:D-fructose-6-phosphate 1-phosphotransferase (EC 2.7.1.90), encoded by AFE_RS00885 [AFE_0189] or AFE_RS08380 [AFE_1807] or glpX [AFE_3253].
- H(+) + GTP + alpha-D-mannose 1-phosphate(2-) <-> diphosphate(3-) + GDP-alpha-D-mannose in the intracellular. GTP:alpha-D-mannose-1-phosphate guanylyltransferase (EC 2.7.7.13), encoded by AFE_RS06410 [AFE_1366] or AFE_RS13585 [AFE_2960] or AFE_RS15095 [AFE_3293] or MetaCyc_GH3S_1364_MONOMER or MetaCyc_GH3S_2955_MONOMER or MetaCyc_GH3S_3288_MONOMER.
- GDP(2-) + 1,4-beta-D-Mannan <-> 1,4-beta-D-Mannan + GDP-alpha-D-mannose in the intracellular. GDPmannose:mannan 1,4-beta-D-mannosyltransferase (EC 2.4.1.-), encoded by AFE_RS13780 [AFE_3008].
- H2O + GDP-4-dehydro-6-deoxy-alpha-D-mannose(2-) <-> GDP-alpha-D-mannose in the intracellular. GDP-mannose 4,6-hydro-lyase (GDP-4-dehydro-6-deoxy-D-mannose-forming) (EC 4.2.1.47), encoded by gmd [AFE_2977] or gmd [AFE_3292] or MetaCyc_GH3S_2972_MONOMER or MetaCyc_GH3S_3287_MONOMER.
- mannan + GDP-alpha-D-mannose <-> mannan + GDP(2-) in the intracellular. R00887 (EC 2.4.1.-), encoded by AFE_RS13780 [AFE_3008].
- H(+) + GDP-alpha-D-mannose + phosphate <-> H(+) + GDP(2-) + alpha-D-mannose 1-phosphate(2-) in the intracellular. GDP:D-mannose-1-phosphate guanylyltransferase (EC 2.7.7.22), encoded by AFE_RS06410 [AFE_1366] or AFE_RS13585 [AFE_2960] or AFE_RS15095 [AFE_3293] or MetaCyc_GH3S_1364_MONOMER or MetaCyc_GH3S_2955_MONOMER or MetaCyc_GH3S_3288_MONOMER.
- H2O + 2 NAD(+) + GDP-alpha-D-mannose <-> 3 H(+) + 2 NADH(2-) + GDP-D-mannuronate in the intracellular. GDP-D-mannose:NAD+ 6-oxidoreductase (EC 1.1.1.132), encoded by MetaCyc_GH3S_618_MONOMER.
- L-rhamnofuranose <-> L-rhamnopyranose in the intracellular. R02438, no gene assigned.

Genes: AFE_RS07785, AFE_RS08365, fba, MetaCyc_GH3S_1672_MONOMER, MetaCyc_GH3S_1798_MONOMER, MetaCyc_GH3S_3243_MONOMER, tpiA, MetaCyc_GH3S_2628_MONOMER, AFE_RS08380, AFE_RS00885, glpX, MetaCyc_GH3S_189_MONOMER, MetaCyc_GH3S_3248_MONOMER, AFE_RS07250, AFE_RS06410, AFE_RS13585, AFE_RS15095, MetaCyc_GH3S_1364_MONOMER, MetaCyc_GH3S_2955_MONOMER, MetaCyc_GH3S_3288_MONOMER, AFE_RS04425, MetaCyc_GH3S_943_MONOMER, AFE_RS13780, gmd, MetaCyc_GH3S_2972_MONOMER, MetaCyc_GH3S_3287_MONOMER, MetaCyc_GH3S_618_MONOMER